One subsystem of GCA_000297775.1 (dienerlab/2026_strain_course), a genome-scale metabolic model of an organism or community that the file does not name: 4 reactions and 1 gene.

1. D-glucose-6-phosphate aldose-ketose-isomerase, EC 5.3.1.9
   D-glucose-6-phosphate ⇌ D-fructose-6-phosphate  (cytosol)
   Genes: JH815514_1_108
   KEGG R00771; MetaNetX MNXR106678

2. beta-D-Glucose 6-phosphate ketol-isomerase, EC 5.3.1.9
   beta-D-Glucose 6-phosphate ⇌ D-fructose-6-phosphate  (cytosol)
   Genes: JH815514_1_108

3. alpha-D-Glucose 6-phosphate ketol-isomerase, EC 5.3.1.9
   D-glucose-6-phosphate ⇌ beta-D-Glucose 6-phosphate  (cytosol)
   Genes: JH815514_1_108

4. alpha-D-Glucose 6-phosphate ketol-isomerase, EC 5.3.1.9
   6-O-phosphonato-alpha-D-glucopyranose ⇌ 6-O-phosphonato-beta-D-fructofuranose  (cytosol)
   Genes: JH815514_1_108

Subsystem: sucrose biosynthesis III